# Phosphonate and phosphinate metabolism - Clostridium sp. OS1-26
KEGG pathway cloo00440
Organism: Clostridium sp. OS1-26 (Prokaryotes > Bacteria > Clostridia > Clostridium)
Projected from a reference pathway through KEGG orthologs, so not all of it need apply to this organism.
Only part of this genome's gene assignments is listed here.
Class: Metabolism > Metabolism of other amino acids

Natural products containing carbon-phosphorous bonds, so-called C-P compounds, are derivatives of phosphonate and phosphinate with substitution of alkyl group for hydrogen of phosphorus-hydrogen bonds. C-P compounds have been found in many organisms, but only protists and bacteria, mostly Actinobacteria, have biosynthetic capacity. A common reaction in the biosynthetic pathway is C-P bond forming reaction from phosphoenolpyruvate (PEP) to phosphonopyruvate (PnPy) catalyzed by PEP phosphomutase. 2-Aminoethylphosphonate (AEP) is the most abundant C-P compound in the natural world. AEP derivatives include phosphonoprotein, phosphonoglycan, and phosphonolipid. Other known C-P compounds are bioactive substances used in medicine (antibiotics) and agriculture (herbicide) such as fosfomycin, FR-33289, rhizocticin, and bialaphos.

## Reactions
2-Aminoethylphosphonate => Phosphonoacetaldehyde. 2-Aminoethylphosphonate + Pyruvate <=> Phosphonoacetaldehyde + L-Alanine (R04152, EC 2.6.1.37). Catalysed by 2-aminoethylphosphonate-pyruvate transaminase: phnW (RCG18_14945).
